Fatty acid degradation in Brachyspira pilosicoli P43/6/78
Subsystem of Path2Models BMID000000142618, a genome-scale metabolic model of Brachyspira pilosicoli P43/6/78. It holds 6 reactions and 9 genes.
The model assigns no subsystems; reactions are grouped by the KEGG pathway of their KEGG reaction, so a group may be only a fragment of its pathway. Arrows are two-way because the pipeline did not curate directions.

1. butanoyl-CoA:acetyl-CoA C-butanoyltransferase (MNXR343_i), EC 2.3.1.155, 2.3.1.16, 2.3.1.9
   CoA + 3-oxohexanoyl-CoA <=> acetyl-CoA(4-) + butanoyl-CoA  (intracellular)
   Genes: BPP43_07555 or BPP43_11975
   KEGG R01177

2. Acetyl-CoA:acetyl-CoA C-acetyltransferase (MNXR341_i), EC 2.3.1.16, 2.3.1.9
   CoA + acetoacetyl-CoA(4-) <=> 2 acetyl-CoA(4-)  (intracellular)
   Genes: BPP43_07555 or BPP43_11975
   KEGG R00238

3. primary_alcohol:NAD+ oxidoreductase (MNXR5765_i), EC 1.1.1.1, 1.1.1.71
   H(+) + NADH(2-) + aldehyde <=> NAD(+) + a primary alcohol  (intracellular)
   Genes: BPP43_06865 or BPP43_09755
   KEGG R00623, R07326

4. (S)-3-Hydroxybutanoyl-CoA:NAD+ oxidoreductase (MNXR2899_i), EC 1.1.1.157, 1.1.1.211, 1.1.1.35
   H(+) + NADH(2-) + acetoacetyl-CoA(4-) <=> (S)-3-hydroxybutanoyl-CoA(4-) + NAD(+)  (intracellular)
   Genes: BPP43_11635
   KEGG R01975

5. (S)-3-Hydroxybutanoyl-CoA hydro-lyase (MNXR1863_i), EC 4.2.1.-, 4.2.1.116, 4.2.1.17, 4.2.1.55
   H2O + crotonoyl-CoA(4-) <=> (S)-3-hydroxybutanoyl-CoA(4-)  (intracellular)
   Genes: BPP43_11630
   KEGG R03026

6. Palmitate:CoA ligase (AMP-forming) (MNXR2003_i), EC 6.2.1.12, 6.2.1.3
   diphosphate(3-) + AMP + palmitoyl-CoA <=> palmitate + CoA + ATP  (intracellular)
   Genes: BPP43_04910 or BPP43_10665 or BPP43_11960
   KEGG R01280

Genes: BPP43_07555, BPP43_11975, BPP43_06865, BPP43_09755, BPP43_04910, BPP43_10665, BPP43_11960, BPP43_11635, BPP43_11630